AGORA2 Enterococcus faecalis Com 6: Lysine metabolism
Organism: Enterococcus faecalis Com 6
7 reactions and 6 genes.

reaction | equation | compartment | EC | gene rule | PMID
4HTHDS: 4-hydroxy-tetrahydrodipicolinate synthase | L-Aspartate 4-semialdehyde + Pyruvate <-> 4-hydroxy-tetrahydrodipicolinate + H2O + H+ | cytosol | - | 1158634.3.1019.peg | -
4HTHDR: 4-hydroxy-tetrahydrodipicolinate reductase | 4-hydroxy-tetrahydrodipicolinate + H+ + NADH <-> H2O + NAD+ + 2,3,4,5-Tetrahydrodipicolinate | cytosol | - | 1158634.3.1323.peg | -
26DAPLLATi: L,L-diaminopimelate aminotransferase (irreversible) | L-glutamate + H2O + H+ + 2,3,4,5-Tetrahydrodipicolinate -> LL-2,6-Diaminoheptanedioate + 2-Oxoglutarate | cytosol | - | 1158634.3.975.peg | -
DAPE: diaminopimelate epimerase | LL-2,6-Diaminoheptanedioate <-> meso-2,6-Diaminoheptanedioate | cytosol | 5.1.1.7 | UE7_RS05220 | -
ACEDIPIT: Acetyl-L,L-diaminopimelate aminotransferase | 2-Oxoglutarate + N6-Acetyl-LL-2,6-diaminoheptanedioate <-> N Acetyl L 2 amino 6 oxopimelate + L-glutamate | cytosol | 2.6.1.- | 1158634.3.976.peg | -
DAPDAi: N-acetyl-L,L-diaminopimelate deacetylase irreversible | H2O + N6-Acetyl-LL-2,6-diaminoheptanedioate -> LL-2,6-Diaminoheptanedioate + Acetate | cytosol | - | 1158634.3.402_17.peg | -
LYSDC: lysine decarboxylase | H+ + L-lysine -> 1,5-Diaminopentane + CO2 | cytosol | 4.1.1.18 | - | -

Genes: 1158634.3.975.peg, 1158634.3.1323.peg, 1158634.3.1019.peg, 1158634.3.976.peg, 1158634.3.402_17.peg, UE7_RS05220